AGORA2 Anaerotruncus sp G3 2012: Ascorbate and aldarate metabolism
Organism: Anaerotruncus sp G3 2012
3 reactions and 2 genes.

1. galactarate dehydratase (GALCTD), EC 4.2.1.42
   D-Galactarate => 5-Dehydro-4-deoxy-D-glucarate + H2O  (cytosol)
   Genes: C814_RS18545

2. glucarate dehydratase (GLCRD), EC 4.2.1.40
   D-glucarate(2-) => 5-Dehydro-4-deoxy-D-glucarate + H2O  (cytosol)
   Genes: C814_RS18575

3. D-glucarate hydro-lyase (GLCRHL), EC 4.2.1.40
   D-glucarate(2-) => 2-Dehydro-3-deoxy-D-glucarate + H2O  (cytosol)
   Genes: C814_RS18575